Vitamin B6 metabolism in Staphylococcus aureus (strain 04-02981)
Subsystem of Path2Models BMID000000142466, a genome-scale metabolic model of Staphylococcus aureus (strain 04-02981). It holds 8 reactions and 4 genes.
The model assigns no subsystems; reactions are grouped by the KEGG pathway of their KEGG reaction, so a group may be only a fragment of its pathway. Arrows are two-way because the pipeline did not curate directions.

reaction | equation | compartment | EC | gene rule | PMID
MNXR4534_i: ATP:pyridoxal 5'-phosphotransferase | H(+) + pyridoxamine 5'-phosphate(1-) + ADP <-> ATP + pyridoxaminium(1+) | intracellular | 2.7.1.35 | SA2981_0557 | -
MNXR3064_i: pyridoxamine-5'-phosphate phosphohydrolase | H2O + pyridoxamine 5'-phosphate(1-) <-> pyridoxaminium(1+) + phosphate | intracellular | 3.1.3.74 | SA2981_0557 | -
MNXR4539_i: ATP:pyridoxine 5'-phosphotransferase | H(+) + pyridoxine 5'-phosphate(2-) + ADP <-> ATP + pyridoxine | intracellular | 2.7.1.-, 2.7.1.35 | SA2981_0557 | -
MNXR4141_i: pyridoxine-5'-phosphate phosphohydrolase | H2O + pyridoxine 5'-phosphate(2-) <-> pyridoxine + phosphate | intracellular | 3.1.3.74 | SA2981_0557 | -
MNXR239_i: O-Phospho-4-hydroxy-L-threonine phospho-lyase (adding water) | H2O + 4-(phosphonooxy)-L-threonine <-> 4-hydroxy-L-threonine + phosphate | intracellular | 4.2.3.1 | SA2981_1284 | -
MNXR60414_i: Pyridoxal 5-phosphate synthase | H(+) + pyridoxal 5'-phosphate + 3 H2O + L-glutamate + phosphate <-> D-ribulose 5-phosphate(2-) + L-glutamine zwitterion + D-glyceraldehyde 3-phosphate | intracellular | 4.3.3.6 | SA2981_0495 or SA2981_0494 | -
MNXR4538_i: ATP:pyridoxal 5'-phosphotransferase | H(+) + pyridoxal 5'-phosphate + ADP <-> ATP + pyridoxal | intracellular | 2.7.1.35 | SA2981_0557 | -
MNXR4543_i: pyridoxal-5'-phosphate phosphohydrolase | pyridoxal + phosphate <-> pyridoxal 5'-phosphate + H2O | intracellular | 3.1.3.74 | SA2981_0557 | -

Genes: SA2981_0495, SA2981_0494, SA2981_0557, SA2981_1284